AGORA2 Clostridium botulinum CDC66177: Flavonoid, isoflavonoid, and polyphenol metabolism
Organism: Clostridium botulinum CDC66177
17 reactions and 13 genes.

1. S-Adenosyl-L-methionine:zymosterol C-methyltransferase (AMZMT)
   S-Adenosyl-L-methionine + zymosterol <-> S-Adenosyl-L-homocysteine + Fecosterol + H+  (cytosol)
   Genes: WP_012425641.1 or B710_RS0101170

2. S-Adenosyl-L-methionine: Cycloartenol Methyltransferase (CARTNLMT)
   S-Adenosyl-L-methionine + Cycloartenol <-> 24-Methylenecycloartanol + S-Adenosyl-L-homocysteine + H+  (cytosol)
   Genes: WP_012425641.1 or B710_RS0101170

3. Deoxylimonate A-ring-lactonohydrolase (DOLH)
   Deoxylimonate + H2O <-> Deoxylimononic acid D-ring-lactone + H+  (cytosol)
   Genes: WP_012425743.1 or B710_RS0111395 or WP_017352506.1

4. Gamma-Coniceine reductase (GCNCNR)
   gamma-Coniceine + NADPH <-> Coniine + NADP+  (cytosol)
   Genes: WP_012424460.1

5. hydroxycinnamoyl-CoA:anthocyanidin 3,5-diglucoside 5-O-glucoside-6-O-hydroxycinnamoyltransferase (HCCOAHCLT)
   Caffeoyl-CoA + Pelargonidin 3,5-di-beta-D-glucoside <-> CoA + H+ + Pelargonidin 3-glucoside 5-caffeoylglucoside  (cytosol)
   Genes: B710_RS0111605

6. hydroxycinnamoyl-CoA:anthocyanidin 3,5-diglucoside 5-O-glucoside-6-O-hydroxycinnamoyltransferase (HCCOAHCMLT)
   Caffeoyl-CoA + Delphinidin 3,5-diglucoside <-> CoA + Delphinidin 3-glucoside 5-caffoyl-glucoside + H+  (cytosol)
   Genes: B710_RS0111605

7. hydroxycinnamoyl-CoA:anthocyanidin 3,5-diglucoside 5-O-glucoside-6-O-hydroxycinnamoyltransferase (HCCOAHCT)
   4-coumaroyl-CoA(4-) + Pelargonidin 3,5-di-beta-D-glucoside <-> Pelargonidin 3-O-beta-D-glucoside 5-O-(6-coumaroyl-beta-D-glucoside) + CoA  (cytosol)
   Genes: B710_RS0111605

8. hydroxycinnamoyl-CoA:anthocyanidin 3,5-diglucoside 5-O-glucoside-6-O-hydroxycinnamoyltransferase (HCLCOAHCT)
   4-coumaroyl-CoA(4-) + Delphinidin 3,5-diglucoside <-> Delphinidin 3-O-beta-D-glucoside 5-O-(6-coumaroyl-beta-D-glucoside) + CoA  (cytosol)
   Genes: B710_RS0111605

9. hydroxycinnamoyl-CoA:anthocyanidin 3,5-diglucoside 5-O-glucoside-6-O-hydroxycinnamoyltransferase (HCMLCOAHCLT)
   Caffeoyl-CoA + Cyanin <-> Cyanidin 3-glucoside 5-caffeoylglucoside + CoA + H+  (cytosol)
   Genes: B710_RS0111605

10. hydroxycinnamoyl-CoA:anthocyanidin 3,5-diglucoside 5-O-glucoside-6-O-hydroxycinnamoyltransferase (HCMLCOAHCT)
   4-coumaroyl-CoA(4-) + Cyanin <-> Cyanidin 3-O-beta-D-glucoside 5-O-(6-coumaroyl-beta-D-glucoside) + CoA  (cytosol)
   Genes: B710_RS0111605

11. (R)-mandelate:NAD+ 2-oxidoreductase (MNDLTOR)
   NAD+ + (R)-Mandelate <-> Benzoylformate + H+ + NADH  (cytosol)
   Genes: B710_RS0102425 or WP_012424646.1

12. (R)-(+)-Citronellal:NAD+ Oxidoreductase (RCTRNLOR)
   H2O + NAD+ + (R)-(+)-Citronellal <-> Citronellate + 2 H+ + NADH  (cytosol)
   Genes: B710_RS0102425 or WP_012424646.1

13. (S)-(-)-Citronellal:NAD+ Oxidoreductase (SCTRNLOR)
   H2O + NAD+ + (S)-3,7-Dimethyloct-6-enal <-> Citronellate + 2 H+ + NADH  (cytosol)
   Genes: WP_012424646.1 or B710_RS0102425

14. thiomorpholine-3-carboxylate:NADP+ 5,6-oxidoreductase (TMCOR)
   NADP+ + Thiomorpholine 3-carboxylate <-> 3,4-Dehydrothiomorpholine-3-carboxylate + H+ + NADPH  (cytosol)
   Genes: WP_017353480.1

15. thiomorpholine-3-carboxylate:NAD+ 5,6-oxidoreductase (TMRPNCOR)
   NAD+ + Thiomorpholine 3-carboxylate <-> 3,4-Dehydrothiomorpholine-3-carboxylate + H+ + NADH  (cytosol)
   Genes: WP_017353480.1

16. violaxanthin-neoxanthin isomerase (epoxide-opening) (VXNTHNNI)
   Violaxanthin <-> Neoxanthin  (cytosol)
   Genes: WP_017352030.1 or B710_RS0100950 or WP_017352143.1

17. violaxanthin-neoxanthin isomerase (epoxide-opening) (VXTHNNXI)
   9-cis-Neoxanthin <-> 9-cis-Violaxanthin  (cytosol)
   Genes: WP_017352030.1 or B710_RS0100950 or WP_017352143.1

Genes: WP_012425641.1, B710_RS0101170, WP_012425743.1, B710_RS0111395, WP_017352506.1, WP_012424460.1, B710_RS0111605, B710_RS0102425, WP_012424646.1, WP_017353480.1, WP_017352030.1, B710_RS0100950, WP_017352143.1